One subsystem of 2702.168 (emmamglass/bacterialvaginosis_interactions), a genome-scale metabolic model of Gardnerella vaginalis: 14 reactions and 11 genes.
The model file names no subsystems; reactions are grouped by the subsystem or pathway that their identifiers have in BiGG, VMH, KEGG or MetaCyc, so a group may be only a fragment of its pathway.
The model names genes by KEGG entries, such as gvh:HMPREF9231_0861. These are probably homologs, not this organism's own genes.

- trans-4-Hydroxy-L-proline + NAD <=> 3-Hydroxy-L-1-pyrroline-5-carboxylate + NADH + 2 H+ in the cytosol. HPROa (EC 1.5.1.2), encoded by gvh:HMPREF9231_0861.
- NADP + trans-4-Hydroxy-L-proline <=> NADPH + 2 H+ + 3-Hydroxy-L-1-pyrroline-5-carboxylate in the cytosol. L-hydroxyproline dehydrogenase (NADP) (EC 1.5.1.2), encoded by gvh:HMPREF9231_0861.
- 4-Guanidinobutanamide + H2O => 4-Guanidinobutanoate + NH3 in the cytosol. 4-Guanidinobutanamide amidohydrolase (EC 3.5.1.4), encoded by vei:Veis_0353 or lagg:B0E33_10030.
- (2S,4R)-2-amino-4-hydroxypentanedioate + 2-Oxoglutarate <=> (2R)-2-hydroxy-4-oxopentanedioate + L-Glutamate in the cytosol. L-erythro-4-Hydroxyglutamate:2-oxoglutarate aminotransferase (EC 2.6.1.1, 2.6.1.23), encoded by gvg:HMPREF0421_20325.
- ATP + L-Glutamate <=> L-Glutamyl 5-phosphate + ADP in the cytosol. ATP-L-glutamate 5-phosphotransferase (EC 2.7.2.11), encoded by gvg:HMPREF0421_20324.
- NADPH + H+ + L-Glutamyl 5-phosphate => L-Glutamate5-semialdehyde + NADP + Phosphate in the cytosol. Glutamate-5-Semialdehyde Dehydrogenase, Glyoxysome (EC 1.2.1.41), encoded by gvg:HMPREF0421_20864.
- 2-Oxoglutarate + Ornithine <=> L-Glutamate + L-Glutamate5-semialdehyde in the cytosol. L-Ornithine:2-oxo-acid aminotransferase (EC 2.6.1.13), no gene assigned.
- Acetyl-CoA + L-Glutamate => N-Acetyl-L-glutamate + CoA + H+ in the cytosol. Amino-Acid N-Acetyltransferase (EC 2.3.1.1), encoded by cig:E7741_00380.
- Putrescine + Acetyl-CoA => N-Acetylputrescine + CoA + H+ in the cytosol. Acetyl-Coa:Putrescine N-Acetyltransferase (EC 2.3.1.57), encoded by frf:LO80_03075.
- Ornithine => L-Proline + NH3 in the cytosol. L-Ornithine Ammonia-Lyase (Cyclizing; L-Proline-Forming) (EC 4.3.1.12), encoded by car:cauri_1343.
- L-Proline + NADP <=> 1-Pyrroline-5-carboxylate + NADPH + 2 H+ in the cytosol. 1-pyrroline-5-carboxylate reductase (EC 1.5.1.2), encoded by gvh:HMPREF9231_0861.
- NAD + L-Proline <=> NADH + 2 H+ + 1-Pyrroline-5-carboxylate in the cytosol. 1-pyrroline-5-carboxylate reductase (EC 1.5.1.2), encoded by gvh:HMPREF9231_0861.
- L-Proline => D-Proline in the cytosol. Proline Racemase (EC 5.1.1.4), encoded by hdi:HDIA_0807.
- gamma-L-Glutamylputrescine + H2O + O2 => gamma-glutamyl-gamma-butyraldehyde + H2O2 + NH3 in the cytosol. rxn05124 (EC 1.4.3.-, 1.4.3.M3), encoded by bac:BamMC406_5161.

Subsystem: Arginine and proline metabolism